Cardiolipin Biosynthesis CL(18:0/20:4(5Z,8Z,11Z,14Z)/20:3(11Z,14Z,17Z)/20:2(11Z,14Z)) (SMP0335420)

Organism: Mus musculus
Category: Metabolite Pathway / Metabolic

Description:
Cardiolipin (CL) is an important component of the inner mitochondrial membrane where it constitutes about 20% of the total lipid composition. It is essential for the optimal function of numerous enzymes that are involved in mitochondrial energy metabolism (Wikipedia). Cardiolipin biosynthesis occurs mainly in the mitochondria, but there also exists an alternative synthesis route for CDP-diacylglycerol that takes place in the endoplasmic reticulum. This second route may supplement this pathway. All membrane-localized enzymes are coloured dark green in the image. First, dihydroxyacetone phosphate (or glycerone phosphate) from glycolysis is used by the cytosolic enzyme glycerol-3-phosphate dehydrogenase [NAD(+)] to synthesize sn-glycerol 3-phosphate. Second, the mitochondrial outer membrane enzyme glycerol-3-phosphate acyltransferase esterifies an acyl-group to the sn-1 position of sn-glycerol 3-phosphate to form 1-acyl-sn-glycerol 3-phosphate (lysophosphatidic acid or LPA). Third, the enzyme 1-acyl-sn-glycerol-3-phosphate acyltransferase converts LPA into phosphatidic acid (PA or 1,2-diacyl-sn-glycerol 3-phosphate) by esterifying an acyl-group to the sn-2 position of the glycerol backbone. PA is then transferred to the inner mitochondrial membrane to continue cardiolipin synthesis. Fourth, magnesium-dependent phosphatidate cytidylyltransferase catalyzes the conversion of PA into CDP-diacylglycerol. Fifth, CDP-diacylglycerol--glycerol-3-phosphate 3-phosphatidyltransferase synthesizes phosphatidylglycerophosphate (PGP). Sixth, phosphatidylglycerophosphatase and protein-tyrosine phosphatase dephosphorylates PGP to form phosphatidylglycerol (PG). Last, cardiolipin synthase catalyzes the synthesis of cardiolipin by transferring a phosphatidyl group from a second CDP-diacylglycerol to PG. It requires a divalent metal cation cofactor.

References:
PMID 3027100, PMID 3755721, PMID 3015943, PMID 1721057, PMID 16682971, PMID 16141072